Reactions with no subsystem in Psychrobacter cryohalolentis (part 2 of 3)
Subsystem of Psychrobacter_cryohalolentis_S24_bc20_testmultiplegenomes (TheMEMOLab/SalmonMicrobialGenomeAtlas_SMGA), a genome-scale metabolic model of Psychrobacter cryohalolentis. It holds 295 reactions and 206 genes.

reaction | equation | compartment | EC | gene rule | PMID
Lysophospholipase L2 2 acylglycerophosphotidate n C16 0 | H2O + 2-hexadecanoyl-sn-glycerol 3-phosphate <=> 2 H+ + Glycerol 3-phosphate + Hexadecanoate (n-C16:0) | cytosol | 3.1.1.5 | Psychrobacter_cryohalolentis_S24_bc20__testmultiplegenomes.RAST.CDS.796 | -
Lysophospholipase L2 2 acylglycerophosphotidate n C16 1 | H2O + 2-hexadec-9-enoyl-sn-glycerol 3-phosphate <=> 2 H+ + Glycerol 3-phosphate + Hexadecenoate (n-C16:1) | cytosol | 3.1.1.5 | Psychrobacter_cryohalolentis_S24_bc20__testmultiplegenomes.RAST.CDS.796 | -
Lysophospholipase L2 2 acylglycerophosphotidate n C18 0 | H2O + 2-octadecanoyl-sn-glycerol 3-phosphate <=> 2 H+ + Glycerol 3-phosphate + Octadecanoate (n-C18:0) | cytosol | 3.1.1.5 | Psychrobacter_cryohalolentis_S24_bc20__testmultiplegenomes.RAST.CDS.796 | -
Lysophospholipase L2 2 acylglycerophosphotidate n C18 1 | H2O + 2-octadec-11-enoyl-sn-glycerol 3-phosphate <=> 2 H+ + Glycerol 3-phosphate + Octadecenoate (n-C18:1) | cytosol | 3.1.1.5 | Psychrobacter_cryohalolentis_S24_bc20__testmultiplegenomes.RAST.CDS.796 | -
Phosphatidylglycerol synthase n C12 0 | Glycerol 3-phosphate + CDP-1,2-didodecanoylglycerol <=> CMP + Phosphatidylglycerophosphate (didodecanoyl, n-C12:0) | cytosol | 2.7.8.5 | Psychrobacter_cryohalolentis_S24_bc20__testmultiplegenomes.RAST.CDS.229 | -
phosphatidylglycerol phosphate phosphatase periplasm n C14 0 | H2O + Phosphatidylglycerophosphate (didodecanoyl, n-C12:0) => H+ + Phosphate + Phosphatidylglycerol (didodecanoyl, n-C12:0) | cytosol | 3.1.3.27 | Psychrobacter_cryohalolentis_S24_bc20__testmultiplegenomes.RAST.CDS.2575 | -
Phosphatidylglycerol synthase n C14 0 | Glycerol 3-phosphate + CDP-1,2-ditetradecanoylglycerol <=> CMP + Phosphatidylglycerophosphate (ditetradecanoyl, n-C14:0) | cytosol | 2.7.8.5 | Psychrobacter_cryohalolentis_S24_bc20__testmultiplegenomes.RAST.CDS.229 | -
phosphatidylglycerol phosphate phosphatase periplasm n C14 0 | H2O + Phosphatidylglycerophosphate (ditetradecanoyl, n-C14:0) => H+ + Phosphate + Phosphatidylglycerol (ditetradecanoyl, n-C14:0) | cytosol | 3.1.3.27 | Psychrobacter_cryohalolentis_S24_bc20__testmultiplegenomes.RAST.CDS.2575 | -
Phosphatidylglycerol synthase n C14 1 | Glycerol 3-phosphate + CDP-1,2-ditetradec-7-enoylglycerol <=> CMP + Phosphatidylglycerophosphate (ditetradec-7-enoyl, n-C14:1) | cytosol | 2.7.8.5 | Psychrobacter_cryohalolentis_S24_bc20__testmultiplegenomes.RAST.CDS.229 | -
phosphatidylglycerol phosphate phosphatase periplasm n C14 1 | H2O + Phosphatidylglycerophosphate (ditetradec-7-enoyl, n-C14:1) => H+ + Phosphate + Phosphatidylglycerol (ditetradec-7-enoyl, n-C14:1) | cytosol | 3.1.3.27 | Psychrobacter_cryohalolentis_S24_bc20__testmultiplegenomes.RAST.CDS.2575 | -
Phosphatidylglycerol synthase n C16 0 | Glycerol 3-phosphate + CDP-1,2-dihexadecanoylglycerol <=> CMP + Phosphatidylglycerophosphate (dihexadecanoyl, n-C16:0) | cytosol | 2.7.8.5 | Psychrobacter_cryohalolentis_S24_bc20__testmultiplegenomes.RAST.CDS.229 | -
phosphatidylglycerol phosphate phosphatase periplasm n C16 0 | H2O + Phosphatidylglycerophosphate (dihexadecanoyl, n-C16:0) => H+ + Phosphate + Phosphatidylglycerol (dihexadecanoyl, n-C16:0) | cytosol | 3.1.3.27 | Psychrobacter_cryohalolentis_S24_bc20__testmultiplegenomes.RAST.CDS.2575 | -
apolipoprotein N acyltransferase phosphatidylglycerol periplasm | alipp + Phosphatidylglycerol (dihexadecanoyl, n-C16:0) <=> H+ + lipp + 2-Acyl-sn-glycero-3-phosphoglycerol (n-C16:0) | cytosol | - | Psychrobacter_cryohalolentis_S24_bc20__testmultiplegenomes.RAST.CDS.2689 or Psychrobacter_cryohalolentis_S24_bc20__testmultiplegenomes.RAST.CDS.2466 | -
Lysophospholipase L2 2 acylglycerophosphoglycerol n C16 0 | H2O + 2-Acyl-sn-glycero-3-phosphoglycerol (n-C16:0) <=> H+ + Hexadecanoate (n-C16:0) + Glycerophosphoglycerol | cytosol | 3.1.1.5 | Psychrobacter_cryohalolentis_S24_bc20__testmultiplegenomes.RAST.CDS.796 | -
Lysophospholipase L1 2 acylglycerophosphoglycerol n C14 0 periplasm | H2O + 1-Acyl-sn-glycero-3-phosphoglycerol (n-C14:0) <=> H+ + Tetradecanoate (n-C14:0) + Glycerophosphoglycerol | cytosol | 3.1.1.5 | Psychrobacter_cryohalolentis_S24_bc20__testmultiplegenomes.RAST.CDS.796 | -
Lysophospholipase L1 2 acylglycerophosphoglycerol n C14 1 periplasm | H2O + 1-Acyl-sn-glycero-3-phosphoglycerol (n-C14:1) <=> H+ + Tetradecenoate (n-C14:1) + Glycerophosphoglycerol | cytosol | 3.1.1.5 | Psychrobacter_cryohalolentis_S24_bc20__testmultiplegenomes.RAST.CDS.796 | -
Lysophospholipase L1 2 acylglycerophosphoglycerol n C16 0 periplasm | H2O + 1-Acyl-sn-glycero-3-phosphoglycerol (n-C16:0) <=> H+ + Hexadecanoate (n-C16:0) + Glycerophosphoglycerol | cytosol | 3.1.1.5 | Psychrobacter_cryohalolentis_S24_bc20__testmultiplegenomes.RAST.CDS.796 | -
Lysophospholipase L1 2 acylglycerophosphoglycerol n C16 1 periplasm | H2O + 1-Acyl-sn-glycero-3-phosphoglycerol (n-C16:1) <=> H+ + Hexadecenoate (n-C16:1) + Glycerophosphoglycerol | cytosol | 3.1.1.5 | Psychrobacter_cryohalolentis_S24_bc20__testmultiplegenomes.RAST.CDS.796 | -
Lysophospholipase L1 2 acylglycerophosphoglycerol n C18 0 periplasm | H2O + 1-Acyl-sn-glycero-3-phosphoglycerol (n-C18:0) <=> H+ + Octadecanoate (n-C18:0) + Glycerophosphoglycerol | cytosol | 3.1.1.5 | Psychrobacter_cryohalolentis_S24_bc20__testmultiplegenomes.RAST.CDS.796 | -
Lysophospholipase L1 2 acylglycerophosphoglycerol n C18 1 periplasm | H2O + 1-Acyl-sn-glycero-3-phosphoglycerol (n-C18:1) <=> H+ + Glycerophosphoglycerol + Octadecenoate (n-C18:1) | cytosol | 3.1.1.5 | Psychrobacter_cryohalolentis_S24_bc20__testmultiplegenomes.RAST.CDS.796 | -
Lysophospholipase L2 2 acylglycerophosphoglycerol n C14 0 | H2O + 2-Acyl-sn-glycero-3-phosphoglycerol (n-C14:0) <=> H+ + Tetradecanoate (n-C14:0) + Glycerophosphoglycerol | cytosol | 3.1.1.5 | Psychrobacter_cryohalolentis_S24_bc20__testmultiplegenomes.RAST.CDS.796 | -
Lysophospholipase L2 2 acylglycerophosphoglycerol n C16 1 | H2O + 2-Acyl-sn-glycero-3-phosphoglycerol (n-C16:1) <=> H+ + Hexadecenoate (n-C16:1) + Glycerophosphoglycerol | cytosol | 3.1.1.5 | Psychrobacter_cryohalolentis_S24_bc20__testmultiplegenomes.RAST.CDS.796 | -
Lysophospholipase L2 2 acylglycerophosphoglycerol n C18 0 | H2O + 2-Acyl-sn-glycero-3-phosphoglycerol (n-C18:0) <=> H+ + Octadecanoate (n-C18:0) + Glycerophosphoglycerol | cytosol | 3.1.1.5 | Psychrobacter_cryohalolentis_S24_bc20__testmultiplegenomes.RAST.CDS.796 | -
Lysophospholipase L2 2 acylglycerophosphoglycerol n C18 1 | H2O + 2-Acyl-sn-glycero-3-phosphoglycerol (n-C18:1) <=> H+ + Glycerophosphoglycerol + Octadecenoate (n-C18:1) | cytosol | 3.1.1.5 | Psychrobacter_cryohalolentis_S24_bc20__testmultiplegenomes.RAST.CDS.796 | -
Lysophospholipase L2 2 acylglycerophosphoethanolamine n C18 1 | H2O + 2-Acyl-sn-glycero-3-phosphoethanolamine (n-C18:1) <=> H+ + Sn-Glycero-3-phosphoethanolamine + Octadecenoate (n-C18:1) | cytosol | 3.1.1.5 | Psychrobacter_cryohalolentis_S24_bc20__testmultiplegenomes.RAST.CDS.796 | -
Lysophospholipase L1 2 acylglycerophosphoethanolamine n C14 0 periplasm | H2O + 1-Acyl-sn-glycero-3-phosphoethanolamine (n-C14:0) <=> H+ + Sn-Glycero-3-phosphoethanolamine + Tetradecanoate (n-C14:0) | cytosol | 3.1.1.5 | Psychrobacter_cryohalolentis_S24_bc20__testmultiplegenomes.RAST.CDS.796 | -
Lysophospholipase L1 2 acylglycerophosphoethanolamine n C14 1 periplasm | H2O + 1-Acyl-sn-glycero-3-phosphoethanolamine (n-C14:1) <=> H+ + Sn-Glycero-3-phosphoethanolamine + Tetradecenoate (n-C14:1) | cytosol | 3.1.1.5 | Psychrobacter_cryohalolentis_S24_bc20__testmultiplegenomes.RAST.CDS.796 | -
Lysophospholipase L1 2 acylglycerophosphoethanolamine n C16 0 periplasm | H2O + 1-Acyl-sn-glycero-3-phosphoethanolamine (n-C16:0) <=> H+ + Hexadecanoate (n-C16:0) + Sn-Glycero-3-phosphoethanolamine | cytosol | 3.1.1.5 | Psychrobacter_cryohalolentis_S24_bc20__testmultiplegenomes.RAST.CDS.796 | -
Lysophospholipase L1 2 acylglycerophosphoethanolamine n C16 1 periplasm | H2O + 1-Acyl-sn-glycero-3-phosphoethanolamine (n-C16:1) <=> H+ + Sn-Glycero-3-phosphoethanolamine + Hexadecenoate (n-C16:1) | cytosol | 3.1.1.5 | Psychrobacter_cryohalolentis_S24_bc20__testmultiplegenomes.RAST.CDS.796 | -
Lysophospholipase L2 2 acylglycerophosphoethanolamine n C14 0 | H2O + 2-Acyl-sn-glycero-3-phosphoethanolamine (n-C14:0) <=> H+ + Sn-Glycero-3-phosphoethanolamine + Tetradecanoate (n-C14:0) | cytosol | 3.1.1.5 | Psychrobacter_cryohalolentis_S24_bc20__testmultiplegenomes.RAST.CDS.796 | -
Lysophospholipase L2 2 acylglycerophosphoethanolamine n C16 0 | H2O + 2-Acyl-sn-glycero-3-phosphoethanolamine (n-C16:0) <=> H+ + Hexadecanoate (n-C16:0) + Sn-Glycero-3-phosphoethanolamine | cytosol | 3.1.1.5 | Psychrobacter_cryohalolentis_S24_bc20__testmultiplegenomes.RAST.CDS.796 | -
Lysophospholipase L2 2 acylglycerophosphoethanolamine n C16 1 | H2O + 2-Acyl-sn-glycero-3-phosphoethanolamine (n-C16:1) <=> H+ + Sn-Glycero-3-phosphoethanolamine + Hexadecenoate (n-C16:1) | cytosol | 3.1.1.5 | Psychrobacter_cryohalolentis_S24_bc20__testmultiplegenomes.RAST.CDS.796 | -
Lysophospholipase L2 2 acylglycerophosphoethanolamine n C18 0 | H2O + 2-Acyl-sn-glycero-3-phosphoethanolamine (n-C18:0) <=> H+ + Sn-Glycero-3-phosphoethanolamine + Octadecanoate (n-C18:0) | cytosol | 3.1.1.5 | Psychrobacter_cryohalolentis_S24_bc20__testmultiplegenomes.RAST.CDS.796 | -
Phospholipase A1 phosphatidate n C18 0 periplasm | H2O + 1,2-dioctadecanoyl-sn-glycerol 3-phosphate <=> H+ + Octadecanoate (n-C18:0) + 2-octadecanoyl-sn-glycerol 3-phosphate | cytosol | 3.1.1.32 | Psychrobacter_cryohalolentis_S24_bc20__testmultiplegenomes.RAST.CDS.286 | -
fatty acid CoA ligase hexadecenoate peroxisomal | ATP + CoA + Hexadecenoate (n-C16:1) => Diphosphate + AMP + Hexadecenoyl-CoA (n-C16:1CoA) | cytosol | - | Psychrobacter_cryohalolentis_S24_bc20__testmultiplegenomes.RAST.CDS.2335 or Psychrobacter_cryohalolentis_S24_bc20__testmultiplegenomes.RAST.CDS.2334 or Psychrobacter_cryohalolentis_S24_bc20__testmultiplegenomes.RAST.CDS.1319 or Psychrobacter_cryohalolentis_S24_bc20__testmultiplegenomes.RAST.CDS.1320 | -
fatty acid CoA ligase octadecenoate | ATP + CoA + Octadecenoate (n-C18:1) => Diphosphate + AMP + Octadecenoyl-CoA (n-C18:1CoA) | cytosol | - | Psychrobacter_cryohalolentis_S24_bc20__testmultiplegenomes.RAST.CDS.2335 or Psychrobacter_cryohalolentis_S24_bc20__testmultiplegenomes.RAST.CDS.2334 or Psychrobacter_cryohalolentis_S24_bc20__testmultiplegenomes.RAST.CDS.1319 or Psychrobacter_cryohalolentis_S24_bc20__testmultiplegenomes.RAST.CDS.1320 | -
apolipoprotein N acyltransferase phosphatidylethanolamine periplasm | alipp + Phosphatidylethanolamine (dihexadecanoyl, n-C16:0) <=> H+ + 2-Acyl-sn-glycero-3-phosphoethanolamine (n-C16:0) + lipp | cytosol | - | Psychrobacter_cryohalolentis_S24_bc20__testmultiplegenomes.RAST.CDS.2689 or Psychrobacter_cryohalolentis_S24_bc20__testmultiplegenomes.RAST.CDS.2466 | -
Phosphatidylglycerol synthase n C16 1 | Glycerol 3-phosphate + CDP-1,2-dihexadec-9-enoylglycerol <=> CMP + Phosphatidylglycerophosphate (dihexadec-9-enoyl, n-C16:1) | cytosol | 2.7.8.5 | Psychrobacter_cryohalolentis_S24_bc20__testmultiplegenomes.RAST.CDS.229 | -
phosphatidylglycerol phosphate phosphatase periplasm n C16 1 | H2O + Phosphatidylglycerophosphate (dihexadec-9-enoyl, n-C16:1) => H+ + Phosphate + Phosphatidylglycerol (dihexadec-9-enoyl, n-C16:1) | cytosol | 3.1.3.27 | Psychrobacter_cryohalolentis_S24_bc20__testmultiplegenomes.RAST.CDS.2575 | -
Phosphatidylglycerol synthase n C18 0 | Glycerol 3-phosphate + CDP-1,2-dioctadecanoylglycerol <=> CMP + Phosphatidylglycerophosphate (dioctadecanoyl, n-C18:0) | cytosol | 2.7.8.5 | Psychrobacter_cryohalolentis_S24_bc20__testmultiplegenomes.RAST.CDS.229 | -
phosphatidylglycerol phosphate phosphatase periplasm n C18 0 | H2O + Phosphatidylglycerophosphate (dioctadecanoyl, n-C18:0) => H+ + Phosphate + Phosphatidylglycerol (dioctadecanoyl, n-C18:0) | cytosol | 3.1.3.27 | Psychrobacter_cryohalolentis_S24_bc20__testmultiplegenomes.RAST.CDS.2575 | -
stearoyl cardiolipin synthase | 2 Phosphatidylglycerol (dioctadecanoyl, n-C18:0) => Glycerol + Cardiolipin (tetraoctadecanoyl, n-C18:0) | cytosol | - | unknown gene | -
glycerol 3 phosphate acyl coa acyltransferase 16 0 | H+ + Glycerol 3-phosphate + Palmitoyl-CoA (n-C16:0CoA) => CoA + 1-hexadecanoyl-sn-glycerol 3-phosphate | cytosol | 2.3.1.15 | Psychrobacter_cryohalolentis_S24_bc20__testmultiplegenomes.RAST.CDS.151 | -
myristoyl glycerol 3 phosphate O acyltransferase | Glycerol 3-phosphate + Tetradecanoyl-CoA (n-C14:0CoA) => CoA + 1-tetradecanoyl-sn-glycerol 3-phosphate | cytosol | 2.3.1.15 | Psychrobacter_cryohalolentis_S24_bc20__testmultiplegenomes.RAST.CDS.151 | -
isoheptadecanoyl CDPdiacylglycerol sn glycerol 3 phosphate 3 phosphatidyltransferase | Glycerol 3-phosphate + cdpdihpdecg <=> CMP + pgpi17 | cytosol | 2.7.8.5 | Psychrobacter_cryohalolentis_S24_bc20__testmultiplegenomes.RAST.CDS.229 | -
isoheptadecanoyl Phosphatidylglycerophosphate phosphohydrolase | H2O + pgpi17 => H+ + Phosphate + pgi17 | cytosol | 3.1.3.27 | Psychrobacter_cryohalolentis_S24_bc20__testmultiplegenomes.RAST.CDS.2575 | -
anteisoheptadecanoyl CDPdiacylglycerol sn glycerol 3 phosphate 3 phosphatidyltransferase | Glycerol 3-phosphate + cdpdaihpdecg <=> CMP + pgpai17 | cytosol | 2.7.8.5 | Psychrobacter_cryohalolentis_S24_bc20__testmultiplegenomes.RAST.CDS.229 | -
anteisoheptadecanoyl Phosphatidylglycerophosphate phosphohydrolase | H2O + pgpai17 => H+ + Phosphate + pgai17 | cytosol | 3.1.3.27 | Psychrobacter_cryohalolentis_S24_bc20__testmultiplegenomes.RAST.CDS.2575 | -
isotetradecanoyl CDPdiacylglycerol sn glycerol 3 phosphate 3 phosphatidyltransferase | Glycerol 3-phosphate + cdpditdecg <=> CMP + pgpi14 | cytosol | 2.7.8.5 | Psychrobacter_cryohalolentis_S24_bc20__testmultiplegenomes.RAST.CDS.229 | -
isotetradecanoyl Phosphatidylglycerophosphate phosphohydrolase | H2O + pgpi14 => H+ + Phosphate + pgi14 | cytosol | 3.1.3.27 | Psychrobacter_cryohalolentis_S24_bc20__testmultiplegenomes.RAST.CDS.2575 | -
isopentadecanoyl CDPdiacylglycerol sn glycerol 3 phosphate 3 phosphatidyltransferase | Glycerol 3-phosphate + cdpdipdecg <=> CMP + pgpi15 | cytosol | 2.7.8.5 | Psychrobacter_cryohalolentis_S24_bc20__testmultiplegenomes.RAST.CDS.229 | -
isopentadecanoyl Phosphatidylglycerophosphate phosphohydrolase | H2O + pgpi15 => H+ + Phosphate + pgi15 | cytosol | 3.1.3.27 | Psychrobacter_cryohalolentis_S24_bc20__testmultiplegenomes.RAST.CDS.2575 | -
anteisopentadecanoyl CDPdiacylglycerol sn glycerol 3 phosphate 3 phosphatidyltransferase | Glycerol 3-phosphate + cdpdaipdecg <=> CMP + pgpai15 | cytosol | 2.7.8.5 | Psychrobacter_cryohalolentis_S24_bc20__testmultiplegenomes.RAST.CDS.229 | -
anteisopentadecanoyl Phosphatidylglycerophosphate phosphohydrolase | H2O + pgpai15 => H+ + Phosphate + pgai15 | cytosol | 3.1.3.27 | Psychrobacter_cryohalolentis_S24_bc20__testmultiplegenomes.RAST.CDS.2575 | -
isohexadecanoyl CDPdiacylglycerol sn glycerol 3 phosphate 3 phosphatidyltransferase | Glycerol 3-phosphate + cdpdihdecg <=> CMP + pgpi16 | cytosol | 2.7.8.5 | Psychrobacter_cryohalolentis_S24_bc20__testmultiplegenomes.RAST.CDS.229 | -
isohexadecanoyl Phosphatidylglycerophosphate phosphohydrolase | H2O + pgpi16 => H+ + Phosphate + pgi16 | cytosol | 3.1.3.27 | Psychrobacter_cryohalolentis_S24_bc20__testmultiplegenomes.RAST.CDS.2575 | -
Phosphatidylserine syntase n C12 0 | L-Serine + CDP-1,2-didodecanoylglycerol => 2 H+ + CMP + Phosphatidylserine (didodecanoyl, n-C12:0) | cytosol | 2.7.8.8 | Psychrobacter_cryohalolentis_S24_bc20__testmultiplegenomes.RAST.CDS.619 | -
Phosphatidylserine decarboxylase n C12 0 | 2 H+ + Phosphatidylserine (didodecanoyl, n-C12:0) => CO2 + Phosphatidylethanolamine (didodecanoyl, n-C12:0) | cytosol | 4.1.1.65 | Psychrobacter_cryohalolentis_S24_bc20__testmultiplegenomes.RAST.CDS.2401 | -
Phosphatidylserine syntase n C14 0 | L-Serine + CDP-1,2-ditetradecanoylglycerol => 2 H+ + CMP + Phosphatidylserine (ditetradecanoyl, n-C14:0) | cytosol | 2.7.8.8 | Psychrobacter_cryohalolentis_S24_bc20__testmultiplegenomes.RAST.CDS.619 | -
Phosphatidylserine decarboxylase n C14 0 | 2 H+ + Phosphatidylserine (ditetradecanoyl, n-C14:0) => CO2 + Phosphatidylethanolamine (ditetradecanoyl, n-C14:0) | cytosol | 4.1.1.65 | Psychrobacter_cryohalolentis_S24_bc20__testmultiplegenomes.RAST.CDS.2401 | -
Phosphatidylserine syntase n C14 1 | L-Serine + CDP-1,2-ditetradec-7-enoylglycerol => 2 H+ + CMP + Phosphatidylserine (ditetradec-7-enoyl, n-C14:1) | cytosol | 2.7.8.8 | Psychrobacter_cryohalolentis_S24_bc20__testmultiplegenomes.RAST.CDS.619 | -
Phosphatidylserine decarboxylase n C14 1 | 2 H+ + Phosphatidylserine (ditetradec-7-enoyl, n-C14:1) => CO2 + Phosphatidylethanolamine (ditetradec-7-enoyl, n-C14:1) | cytosol | 4.1.1.65 | Psychrobacter_cryohalolentis_S24_bc20__testmultiplegenomes.RAST.CDS.2401 | -
Phosphatidylserine syntase n C16 0 | L-Serine + CDP-1,2-dihexadecanoylglycerol => 2 H+ + CMP + Phosphatidylserine (dihexadecanoyl, n-C16:0) | cytosol | 2.7.8.8 | Psychrobacter_cryohalolentis_S24_bc20__testmultiplegenomes.RAST.CDS.619 | -
Phosphatidylserine decarboxylase n C16 0 | 2 H+ + Phosphatidylserine (dihexadecanoyl, n-C16:0) => CO2 + Phosphatidylethanolamine (dihexadecanoyl, n-C16:0) | cytosol | 4.1.1.65 | Psychrobacter_cryohalolentis_S24_bc20__testmultiplegenomes.RAST.CDS.2401 | -
Phosphatidylserine syntase n C16 1 | L-Serine + CDP-1,2-dihexadec-9-enoylglycerol => 2 H+ + CMP + Phosphatidylserine (dihexadec-9-enoyl, n-C16:1) | cytosol | 2.7.8.8 | Psychrobacter_cryohalolentis_S24_bc20__testmultiplegenomes.RAST.CDS.619 | -
Phosphatidylserine decarboxylase n C16 1 | 2 H+ + Phosphatidylserine (dihexadec-9-enoyl, n-C16:1) => CO2 + Phosphatidylethanolamine (dihexadec-9enoyl, n-C16:1) | cytosol | 4.1.1.65 | Psychrobacter_cryohalolentis_S24_bc20__testmultiplegenomes.RAST.CDS.2401 | -
Phosphatidylserine syntase n C18 0 | L-Serine + CDP-1,2-dioctadecanoylglycerol => 2 H+ + CMP + Phosphatidylserine (dioctadecanoyl, n-C18:0) | cytosol | 2.7.8.8 | Psychrobacter_cryohalolentis_S24_bc20__testmultiplegenomes.RAST.CDS.619 | -
Phosphatidylserine decarboxylase n C18 0 | 2 H+ + Phosphatidylserine (dioctadecanoyl, n-C18:0) => CO2 + Phosphatidylethanolamine (dioctadecanoyl, n-C18:0) | cytosol | 4.1.1.65 | Psychrobacter_cryohalolentis_S24_bc20__testmultiplegenomes.RAST.CDS.2401 | -
isoheptadecanoyl CDPdiacylglycerol serine O phosphatidyltransferase | L-Serine + cdpdihpdecg => 2 H+ + CMP + psi17 | cytosol | 2.7.8.8 | Psychrobacter_cryohalolentis_S24_bc20__testmultiplegenomes.RAST.CDS.619 | -
isoheptadecanoyl phosphatidylserine decarboxylase | 2 H+ + psi17 => CO2 + pei17 | cytosol | 4.1.1.65 | Psychrobacter_cryohalolentis_S24_bc20__testmultiplegenomes.RAST.CDS.2401 | -
anteisoheptadecanoyl CDPdiacylglycerol serine O phosphatidyltransferase | L-Serine + cdpdaihpdecg => 2 H+ + CMP + psai17 | cytosol | 2.7.8.8 | Psychrobacter_cryohalolentis_S24_bc20__testmultiplegenomes.RAST.CDS.619 | -
anteisoheptadecanoyl phosphatidylserine decarboxylase | 2 H+ + psai17 => CO2 + peai17 | cytosol | 4.1.1.65 | Psychrobacter_cryohalolentis_S24_bc20__testmultiplegenomes.RAST.CDS.2401 | -
isotetradecanoyl CDPdiacylglycerol serine O phosphatidyltransferase | L-Serine + cdpditdecg => 2 H+ + CMP + psi14 | cytosol | 2.7.8.8 | Psychrobacter_cryohalolentis_S24_bc20__testmultiplegenomes.RAST.CDS.619 | -
isotetradecanoyl phosphatidylserine decarboxylase | 2 H+ + psi14 => CO2 + pei14 | cytosol | 4.1.1.65 | Psychrobacter_cryohalolentis_S24_bc20__testmultiplegenomes.RAST.CDS.2401 | -
isopentadecanoyl CDPdiacylglycerol serine O phosphatidyltransferase | L-Serine + cdpdipdecg => 2 H+ + CMP + psi15 | cytosol | 2.7.8.8 | Psychrobacter_cryohalolentis_S24_bc20__testmultiplegenomes.RAST.CDS.619 | -
isopentadecanoyl phosphatidylserine decarboxylase | 2 H+ + psi15 => CO2 + pei15 | cytosol | 4.1.1.65 | Psychrobacter_cryohalolentis_S24_bc20__testmultiplegenomes.RAST.CDS.2401 | -
anteisopentadecanoyl CDPdiacylglycerol serine O phosphatidyltransferase | L-Serine + cdpdaipdecg => 2 H+ + CMP + psai15 | cytosol | 2.7.8.8 | Psychrobacter_cryohalolentis_S24_bc20__testmultiplegenomes.RAST.CDS.619 | -
anteisopentadecanoyl phosphatidylserine decarboxylase | 2 H+ + psai15 => CO2 + peai15 | cytosol | 4.1.1.65 | Psychrobacter_cryohalolentis_S24_bc20__testmultiplegenomes.RAST.CDS.2401 | -
isohexadecanoyl CDPdiacylglycerol serine O phosphatidyltransferase | L-Serine + cdpdihdecg => 2 H+ + CMP + psi16 | cytosol | 2.7.8.8 | Psychrobacter_cryohalolentis_S24_bc20__testmultiplegenomes.RAST.CDS.619 | -
isohexadecanoyl phosphatidylserine decarboxylase | 2 H+ + psi16 => CO2 + pei16 | cytosol | 4.1.1.65 | Psychrobacter_cryohalolentis_S24_bc20__testmultiplegenomes.RAST.CDS.2401 | -
CDP diacylglycerol synthetase n C14 0 | CTP + 1,2-ditetradecanoyl-sn-glycerol 3-phosphate => H+ + Diphosphate + CDP-1,2-ditetradecanoylglycerol | cytosol | 2.7.7.41 | Psychrobacter_cryohalolentis_S24_bc20__testmultiplegenomes.RAST.CDS.1854 | -
myristoyl CoA hydrolase | H2O + Tetradecanoyl-CoA (n-C14:0CoA) => H+ + CoA + Tetradecanoate (n-C14:0) | cytosol | 3.1.2.2 | Psychrobacter_cryohalolentis_S24_bc20__testmultiplegenomes.RAST.CDS.2475 | -
3 Oxooctodecanoyl ACP malonyl acyl carrier protein C acyltransferase decarboxylating | Palmitoyl-ACP (n-C16:0ACP) + Malonyl-[acyl-carrier protein] => CO2 + ACP + 3ooctdecACP | cytosol | 2.3.1.0 | Psychrobacter_cryohalolentis_S24_bc20__testmultiplegenomes.RAST.CDS.2370 or Psychrobacter_cryohalolentis_S24_bc20__testmultiplegenomes.RAST.CDS.2461 | -
3 Hydroxyoctodecanoyl ACP NADP plus oxidoreductase | H+ + NADPH + 3ooctdecACP <=> NADP+ + 3hoctdecACP | cytosol | 1.1.1.0 | Psychrobacter_cryohalolentis_S24_bc20__testmultiplegenomes.RAST.CDS.582 | -
trans Octodec 2 enoyl ACP hydro lyase | 3hoctdecACP <=> H2O + Trans-octadec-2-enoyl-[acyl-carrier protein] | cytosol | 4.2.1.0 | Psychrobacter_cryohalolentis_S24_bc20__testmultiplegenomes.RAST.CDS.1849 | -
3 hydroxyacyl acyl carrier protein dehydratase n C18 0 | (R)-3-Hydroxyoctadecanoyl-[acyl-carrier protein] <=> H2O + Trans-octadec-2-enoyl-[acyl-carrier protein] | cytosol | 4.2.1.61 | Psychrobacter_cryohalolentis_S24_bc20__testmultiplegenomes.RAST.CDS.1849 | -
enoyl acyl carrier protein reductase NADH n C18 0 | H+ + NADH + Trans-octadec-2-enoyl-[acyl-carrier protein] <=> NAD+ + Octadecanoyl-ACP (n-C18:0ACP) | cytosol | 1.3.1.9 | Psychrobacter_cryohalolentis_S24_bc20__testmultiplegenomes.RAST.CDS.1550 | -
aldehyde dehydrogenase aminoacetaldehyde NAD | H2O + NAD+ + Aminoacetaldehyde => 2 H+ + NADH + Glycine | cytosol | - | Psychrobacter_cryohalolentis_S24_bc20__testmultiplegenomes.RAST.CDS.1997 or Psychrobacter_cryohalolentis_S24_bc20__testmultiplegenomes.RAST.CDS.1132 or Psychrobacter_cryohalolentis_S24_bc20__testmultiplegenomes.RAST.CDS.1202 | -
methionyl aminopeptidase | H2O + L glycinylglutamate <=> L-Glutamate + Glycine | cytosol | - | Psychrobacter_cryohalolentis_S24_bc20__testmultiplegenomes.RAST.CDS.486 or Psychrobacter_cryohalolentis_S24_bc20__testmultiplegenomes.RAST.CDS.1639 or Psychrobacter_cryohalolentis_S24_bc20__testmultiplegenomes.RAST.CDS.52 | -
10 Formyltetrahydrofolate L glutamate ligase ADP forming | ATP + L-Glutamate + 10-Formyltetrahydrofolate => H+ + ADP + Phosphate + 10-Formyltetrahydrofolyl L-glutamate | cytosol | 6.3.2.12, 6.3.2.17 | Psychrobacter_cryohalolentis_S24_bc20__testmultiplegenomes.RAST.CDS.518 and Psychrobacter_cryohalolentis_S24_bc20__testmultiplegenomes.RAST.CDS.518 | -
gamma glutamyltranspeptidase family protein | H+ + L-Glutamate + L-3-Cyanoalanine => H2O + CO2 + Gamma-Glutamyl-3-aminopropiononitrile | cytosol | 2.3.2.2 | Psychrobacter_cryohalolentis_S24_bc20__testmultiplegenomes.RAST.CDS.1347 | -
methionyl aminopeptidase | H2O + alaglu <=> L-Glutamate + L-Alanine | cytosol | - | Psychrobacter_cryohalolentis_S24_bc20__testmultiplegenomes.RAST.CDS.486 or Psychrobacter_cryohalolentis_S24_bc20__testmultiplegenomes.RAST.CDS.1639 or Psychrobacter_cryohalolentis_S24_bc20__testmultiplegenomes.RAST.CDS.52 | -
RXN0 6975c | H2O + alaasp <=> L-Alanine + L-Aspartate | cytosol | 3.4.13.18 | Psychrobacter_cryohalolentis_S24_bc20__testmultiplegenomes.RAST.CDS.486 or Psychrobacter_cryohalolentis_S24_bc20__testmultiplegenomes.RAST.CDS.1639 or Psychrobacter_cryohalolentis_S24_bc20__testmultiplegenomes.RAST.CDS.52 | -
methionyl aminopeptidase | H2O + H+ + metala <=> L-Methionine + L-Alanine | cytosol | - | Psychrobacter_cryohalolentis_S24_bc20__testmultiplegenomes.RAST.CDS.486 or Psychrobacter_cryohalolentis_S24_bc20__testmultiplegenomes.RAST.CDS.1639 or Psychrobacter_cryohalolentis_S24_bc20__testmultiplegenomes.RAST.CDS.52 | -
RXN0 6976c | H2O + alagln <=> L-Glutamine + L-Alanine | cytosol | 3.4.13.18 | Psychrobacter_cryohalolentis_S24_bc20__testmultiplegenomes.RAST.CDS.486 or Psychrobacter_cryohalolentis_S24_bc20__testmultiplegenomes.RAST.CDS.1639 or Psychrobacter_cryohalolentis_S24_bc20__testmultiplegenomes.RAST.CDS.52 | -
RXN0 6977c | H2O + L-alanylglycine <=> L-Alanine + Glycine | cytosol | 3.4.13.18 | Psychrobacter_cryohalolentis_S24_bc20__testmultiplegenomes.RAST.CDS.486 or Psychrobacter_cryohalolentis_S24_bc20__testmultiplegenomes.RAST.CDS.1639 or Psychrobacter_cryohalolentis_S24_bc20__testmultiplegenomes.RAST.CDS.52 | -
RXN0 6978c | H2O + L alaninylhistidine <=> L-Alanine + L-Histidine | cytosol | 3.4.13.18 | Psychrobacter_cryohalolentis_S24_bc20__testmultiplegenomes.RAST.CDS.486 or Psychrobacter_cryohalolentis_S24_bc20__testmultiplegenomes.RAST.CDS.1639 or Psychrobacter_cryohalolentis_S24_bc20__testmultiplegenomes.RAST.CDS.52 | -
methionyl aminopeptidase | H2O + L alaninylthreonine <=> L-Alanine + L-Threonine | cytosol | - | Psychrobacter_cryohalolentis_S24_bc20__testmultiplegenomes.RAST.CDS.486 or Psychrobacter_cryohalolentis_S24_bc20__testmultiplegenomes.RAST.CDS.1639 or Psychrobacter_cryohalolentis_S24_bc20__testmultiplegenomes.RAST.CDS.52 | -
RXN0 6974c | H2O + L Glycinylmethionine <=> L-Methionine + Glycine | cytosol | 3.4.13.18 | Psychrobacter_cryohalolentis_S24_bc20__testmultiplegenomes.RAST.CDS.486 or Psychrobacter_cryohalolentis_S24_bc20__testmultiplegenomes.RAST.CDS.1639 or Psychrobacter_cryohalolentis_S24_bc20__testmultiplegenomes.RAST.CDS.52 | -
RXN0 6987c | H2O + glyasp <=> L-Aspartate + Glycine | cytosol | 3.4.13.18 | Psychrobacter_cryohalolentis_S24_bc20__testmultiplegenomes.RAST.CDS.486 or Psychrobacter_cryohalolentis_S24_bc20__testmultiplegenomes.RAST.CDS.1639 or Psychrobacter_cryohalolentis_S24_bc20__testmultiplegenomes.RAST.CDS.52 | -
methionyl aminopeptidase | H2O + glyasn <=> Glycine + L-Asparagine | cytosol | - | Psychrobacter_cryohalolentis_S24_bc20__testmultiplegenomes.RAST.CDS.486 or Psychrobacter_cryohalolentis_S24_bc20__testmultiplegenomes.RAST.CDS.1639 or Psychrobacter_cryohalolentis_S24_bc20__testmultiplegenomes.RAST.CDS.52 | -
RXN0 6983c | H2O + L glycinylglutamine <=> L-Glutamine + Glycine | cytosol | 3.4.13.18 | Psychrobacter_cryohalolentis_S24_bc20__testmultiplegenomes.RAST.CDS.486 or Psychrobacter_cryohalolentis_S24_bc20__testmultiplegenomes.RAST.CDS.1639 or Psychrobacter_cryohalolentis_S24_bc20__testmultiplegenomes.RAST.CDS.52 | -
Gly Cys aminopeptidase | H2O + glycys <=> Glycine + L-Cysteine | cytosol | 3.4.11.2 | Psychrobacter_cryohalolentis_S24_bc20__testmultiplegenomes.RAST.CDS.486 or Psychrobacter_cryohalolentis_S24_bc20__testmultiplegenomes.RAST.CDS.1639 or Psychrobacter_cryohalolentis_S24_bc20__testmultiplegenomes.RAST.CDS.52 | -
Gly Leu aminopeptidase | H2O + Glycylleucine <=> Glycine + L-Leucine | cytosol | 3.4.11.2 | Psychrobacter_cryohalolentis_S24_bc20__testmultiplegenomes.RAST.CDS.486 or Psychrobacter_cryohalolentis_S24_bc20__testmultiplegenomes.RAST.CDS.1639 or Psychrobacter_cryohalolentis_S24_bc20__testmultiplegenomes.RAST.CDS.52 | -
Gly Phe aminopeptidase | H2O + Glycylphenylalanine <=> Glycine + L-Phenylalanine | cytosol | 3.4.11.2 | Psychrobacter_cryohalolentis_S24_bc20__testmultiplegenomes.RAST.CDS.486 or Psychrobacter_cryohalolentis_S24_bc20__testmultiplegenomes.RAST.CDS.1639 or Psychrobacter_cryohalolentis_S24_bc20__testmultiplegenomes.RAST.CDS.52 | -
Gly Try aminopeptidase | H2O + glytyr <=> Glycine + L-Tyrosine | cytosol | 3.4.11.2 | Psychrobacter_cryohalolentis_S24_bc20__testmultiplegenomes.RAST.CDS.486 or Psychrobacter_cryohalolentis_S24_bc20__testmultiplegenomes.RAST.CDS.1639 or Psychrobacter_cryohalolentis_S24_bc20__testmultiplegenomes.RAST.CDS.52 | -
L phenylalanine tetrahydrobiopterin oxygen oxidoreductase4 hydroxylating | O2 + L-Phenylalanine + Tetrahydrobiopterin => L-Tyrosine + Tetrahydrobiopterin-4a-carbinolamine | cytosol | 1.14.16.1 | Psychrobacter_cryohalolentis_S24_bc20__testmultiplegenomes.RAST.CDS.1697 | -